Transport in Saccharomyces cerevisiae S288C (part 27 of 40)
Subsystem of modelSCE_BGL (edkerk/pcSecYeastSpecies), a genome-scale metabolic model of Saccharomyces cerevisiae S288C. It holds 9744 reactions and 290 genes.
The model file names no subsystems; reactions are grouped by the subsystem or pathway that their identifiers have in BiGG, VMH, KEGG or MetaCyc, so a group may be only a fragment of its pathway.

6492. r_0680_3_complex_formation
   YLR158C_folding [extracellular] -> r_0680_3_complex [cytoplasm]

6493. YLR160C Signal peptidase
   H2O [cytoplasm] + YLR160C_translocate_3 [cytoplasm] -> YLR160C [endoplasmic reticulum] + YLR160C_sp [endoplasmic reticulum]

6494. YLR160C_export sp to cytosol
   YLR160C_sp [endoplasmic reticulum] -> YLR160C_sp [cytoplasm]

6495. YLR160C_M9_Survaliancecplx formation of misfoled protein_Yos9p_Hrd1p_Hrd3p
   8 Ubiquitin_for_Transfer [cytoplasm] + YLR160C_M9_misf_G5 [endoplasmic reticulum] -> 8 Ubiquitin [cytoplasm] + YLR160C_M9_misf_G6 [cytoplasm]

6496. YLR160C M9 ERAD sec Dsk2p Rad23p Png1p Uba1p complex
   YLR160C_M9_misf_G6 [cytoplasm] -> 6 N-acetyl-alpha-D-glucosamine 1-phosphate [cytoplasm] + 21 D-mannose [endoplasmic reticulum] + YLR160C_misfolding [cytoplasm]

6497. YLR160C_M8_COPII_common_ERGLA_Sec12p_Sar1p_Sec23p_Sec24p_Erv29p COPII formation
   YLR160C_M8_COP_coated [endoplasmic reticulum] -> YLR160C_M8_COP_coated [cytoplasm]

6498. YLR160C_M8_COPII_common_ERGLA_Ypt1p_Uso1p_bug1p_Bet3p_Bet5p_Trs20p_Trs23p_Trs31p_Trs33p COPII fusion
   H2O [cytoplasm] + GTP [cytoplasm] + YLR160C_M8_COP_coated [cytoplasm] -> H+ [cytoplasm] + phosphate [cytoplasm] + GDP [cytoplasm] + YLR160C_M8 [Golgi]

6499. YLR160C M8 GNG G4 mature HDSVI Arf1p Pep12p Swa2p Chc1p Clc1p Apl4p Apl2p Apm1p Aps1p
   H2O [cytoplasm] + GTP [cytoplasm] + YLR160C_M8_GNG_G4_mature [Golgi] -> H+ [cytoplasm] + phosphate [cytoplasm] + GDP [cytoplasm] + YLR160C_M8_GNG_G4_mature [cell envelope]

6500. YLR160C M8 GNG G4 mature HDSVII Vps1p Chc1p Clc1p
   H2O [cytoplasm] + GTP [cytoplasm] + YLR160C_M8_GNG_G4_mature [cell envelope] -> H+ [cytoplasm] + phosphate [cytoplasm] + GDP [cytoplasm] + YLR160C_folding [extracellular]

6501. r_0680_4_complex_formation
   YLR160C_folding [extracellular] -> r_0680_4_complex [cytoplasm]

6502. Importing YLR164W into m
   YLR164W_peptide [cytoplasm] -> YLR164W_peptide [mitochondrion]

6503. export YLR164W subunit from m
   YLR164W_subunit [mitochondrion] -> YLR164W_subunit [cytoplasm]

6504. Importing YLR201C into m
   YLR201C_peptide [cytoplasm] -> YLR201C_peptide [mitochondrion]

6505. export YLR201C subunit from m
   YLR201C_subunit [mitochondrion] -> YLR201C_subunit [cytoplasm]

6506. YLR214W Signal peptidase
   H2O [cytoplasm] + YLR214W_translocate_3 [cytoplasm] -> YLR214W [endoplasmic reticulum] + YLR214W_sp [endoplasmic reticulum]

6507. YLR214W_export sp to cytosol
   YLR214W_sp [endoplasmic reticulum] -> YLR214W_sp [cytoplasm]

6508. YLR214W_M9_Survaliancecplx formation of misfoled protein_Yos9p_Hrd1p_Hrd3p
   8 Ubiquitin_for_Transfer [cytoplasm] + YLR214W_M9_misf_G5 [endoplasmic reticulum] -> 8 Ubiquitin [cytoplasm] + YLR214W_M9_misf_G6 [cytoplasm]

6509. YLR214W M9 ERAD sec Dsk2p Rad23p Png1p Uba1p complex
   YLR214W_M9_misf_G6 [cytoplasm] -> 6 N-acetyl-alpha-D-glucosamine 1-phosphate [cytoplasm] + 21 D-mannose [endoplasmic reticulum] + YLR214W_misfolding [cytoplasm]

6510. YLR214W_M8_COPII_common_ERGLA_Sec12p_Sar1p_Sec23p_Sec24p_Erv29p COPII formation
   YLR214W_M8_COP_coated [endoplasmic reticulum] -> YLR214W_M8_COP_coated [cytoplasm]

6511. YLR214W_M8_COPII_common_ERGLA_Ypt1p_Uso1p_bug1p_Bet3p_Bet5p_Trs20p_Trs23p_Trs31p_Trs33p COPII fusion
   H2O [cytoplasm] + GTP [cytoplasm] + YLR214W_M8_COP_coated [cytoplasm] -> H+ [cytoplasm] + phosphate [cytoplasm] + GDP [cytoplasm] + YLR214W_M8 [Golgi]

6512. YLR214W M8 GNG G4 mature LDSV Arf1p Sec3p Sec5p Sec6p Sec8p Sec10p Sec15p Exo70p Exo84p Sec4p Chc1p Clc1p
   H2O [cytoplasm] + GTP [cytoplasm] + YLR214W_M8_GNG_G4_mature [Golgi] -> H+ [cytoplasm] + phosphate [cytoplasm] + GDP [cytoplasm] + YLR214W_folding [cell envelope]

6513. r_4275_3_fwd_complex_formation
   YLR214W_folding [cell envelope] -> r_4275_3_fwd_complex [cytoplasm]

6514. r_4275_3_rvs_complex_formation
   YLR214W_folding [cell envelope] -> r_4275_3_rvs_complex [cytoplasm]

6515. YLR237W_Post_translation_PSTA_sec_BIP_NEFS_complex
   15 H2O [cytoplasm] + 15 ATP [cytoplasm] + YLR237W_translocate_3 [cytoplasm] -> 15 H+ [cytoplasm] + 15 phosphate [cytoplasm] + 15 ADP [cytoplasm] + YLR237W [endoplasmic reticulum]

6516. YLR237W_Survaliancecplx formation of misfoled protein_Yos9p_Hrd1p_Hrd3p
   8 Ubiquitin_for_Transfer [cytoplasm] + YLR237W_misf_G5 [endoplasmic reticulum] -> 8 Ubiquitin [cytoplasm] + YLR237W_misf_G6 [cytoplasm]

6517. YLR237W_COPII_common_ERGLA_Sec12p_Sar1p_Sec23p_Sec24p_Erv29p COPII formation
   YLR237W_COP_coated [endoplasmic reticulum] -> YLR237W_COP_coated [cytoplasm]

6518. YLR237W_COPII_common_ERGLA_Ypt1p_Uso1p_bug1p_Bet3p_Bet5p_Trs20p_Trs23p_Trs31p_Trs33p COPII fusion
   H2O [cytoplasm] + GTP [cytoplasm] + YLR237W_COP_coated [cytoplasm] -> H+ [cytoplasm] + phosphate [cytoplasm] + GDP [cytoplasm] + YLR237W [Golgi]

6519. YLR237W mature LDSV Arf1p Sec3p Sec5p Sec6p Sec8p Sec10p Sec15p Exo70p Exo84p Sec4p Chc1p Clc1p
   H2O [cytoplasm] + GTP [cytoplasm] + YLR237W_mature [Golgi] -> H+ [cytoplasm] + phosphate [cytoplasm] + GDP [cytoplasm] + YLR237W_folding [cell envelope]

6520. r_1270_1_complex_formation
   YLR237W_folding [cell envelope] -> r_1270_1_complex [cytoplasm]

6521. Importing YLR239C into m
   YLR239C_peptide [cytoplasm] -> YLR239C_peptide [mitochondrion]

6522. export YLR239C subunit from m
   YLR239C_subunit [mitochondrion] -> YLR239C_subunit [cytoplasm]

6523. YLR240W_Post_translation_PSTA_sec_BIP_NEFS_complex
   22 H2O [cytoplasm] + 22 ATP [cytoplasm] + YLR240W_translocate_3 [cytoplasm] -> 22 H+ [cytoplasm] + 22 phosphate [cytoplasm] + 22 ADP [cytoplasm] + YLR240W [endoplasmic reticulum]

6524. YLR240W_Survaliancecplx formation of misfoled protein_Yos9p_Hrd1p_Hrd3p
   8 Ubiquitin_for_Transfer [cytoplasm] + YLR240W_misf_G5 [endoplasmic reticulum] -> 8 Ubiquitin [cytoplasm] + YLR240W_misf_G6 [cytoplasm]

6525. YLR240W_COPII_common_ERGLA_Sec12p_Sar1p_Sec23p_Sec24p_Erv29p COPII formation
   YLR240W_COP_coated [endoplasmic reticulum] -> YLR240W_COP_coated [cytoplasm]

6526. YLR240W_COPII_common_ERGLA_Ypt1p_Uso1p_bug1p_Bet3p_Bet5p_Trs20p_Trs23p_Trs31p_Trs33p COPII fusion
   H2O [cytoplasm] + GTP [cytoplasm] + YLR240W_COP_coated [cytoplasm] -> H+ [cytoplasm] + phosphate [cytoplasm] + GDP [cytoplasm] + YLR240W [Golgi]

6527. YLR242C_Post_translation_PSTA_sec_BIP_NEFS_complex
   8 H2O [cytoplasm] + 8 ATP [cytoplasm] + YLR242C_translocate_3 [cytoplasm] -> 8 H+ [cytoplasm] + 8 phosphate [cytoplasm] + 8 ADP [cytoplasm] + YLR242C [endoplasmic reticulum]

6528. YLR242C M9 ERADM sec Sbh1p Sss1p Ssh1p Cdc48p Ubx2p Ufd1p Npl4p complex
   8 Ubiquitin_for_Transfer [cytoplasm] + YLR242C_M9_misf_G5 [endoplasmic reticulum] -> 8 Ubiquitin [cytoplasm] + YLR242C_M9_misf_G6 [cytoplasm]

6529. YLR242C M9 ERAD sec Dsk2p Rad23p Png1p Uba1p complex
   YLR242C_M9_misf_G6 [cytoplasm] -> 2 N-acetyl-alpha-D-glucosamine 1-phosphate [cytoplasm] + 7 D-mannose [endoplasmic reticulum] + YLR242C_misfolding [cytoplasm]

6530. YLR242C_M8_COPII_common_ERGLA_Sec12p_Sar1p_Sec23p_Sec24p_Erv29p COPII formation
   YLR242C_M8_COP_coated [endoplasmic reticulum] -> YLR242C_M8_COP_coated [cytoplasm]

6531. YLR242C_M8_COPII_common_ERGLA_Ypt1p_Uso1p_bug1p_Bet3p_Bet5p_Trs20p_Trs23p_Trs31p_Trs33p COPII fusion
   H2O [cytoplasm] + GTP [cytoplasm] + YLR242C_M8_COP_coated [cytoplasm] -> H+ [cytoplasm] + phosphate [cytoplasm] + GDP [cytoplasm] + YLR242C_M8 [Golgi]

6532. YLR242C M8 GNG G4 mature GLER COPI formation Arf1p Gea1p Gea2p Rer1p Erd2p Cop1p Sec26p Sec27p Sec21p Ret2p Sec28p Ret3p
   2 H2O [cytoplasm] + 2 GTP [cytoplasm] + YLR242C_M8_GNG_G4_mature [Golgi] -> 2 H+ [cytoplasm] + 2 phosphate [cytoplasm] + 2 GDP [cytoplasm] + YLR242C_M8_GNG_G4_mature_COPI_G1 [cytoplasm]

6533. YLR242C M8 GNG G4 mature GLER COPI uncoating and fission Rer1p Ret2p Cop1p Sec27p Sec21p Bet1p
   YLR242C_M8_GNG_G4_mature_COPI_G1 [cytoplasm] -> YLR242C_mature [endoplasmic reticulum]

6534. YLR242C_M8_GNG_G4_mature_GLER3_final demand
   YLR242C_mature [endoplasmic reticulum] -> YLR242C_folding [endoplasmic reticulum membrane]

6535. YLR244C_Post_translation_PSTA_sec_BIP_NEFS_complex
   10 H2O [cytoplasm] + 10 ATP [cytoplasm] + YLR244C_translocate_3 [cytoplasm] -> 10 H+ [cytoplasm] + 10 phosphate [cytoplasm] + 10 ADP [cytoplasm] + YLR244C [endoplasmic reticulum]

6536. YLR244C_Survaliancecplx formation of misfoled protein_Yos9p_Hrd1p_Hrd3p
   8 Ubiquitin_for_Transfer [cytoplasm] + YLR244C_misf_G5 [endoplasmic reticulum] -> 8 Ubiquitin [cytoplasm] + YLR244C_misf_G6 [cytoplasm]

6537. YLR244C_COPII_common_ERGLA_Sec12p_Sar1p_Sec23p_Sec24p_Erv29p COPII formation
   YLR244C_COP_coated [endoplasmic reticulum] -> YLR244C_COP_coated [cytoplasm]

6538. YLR244C_COPII_common_ERGLA_Ypt1p_Uso1p_bug1p_Bet3p_Bet5p_Trs20p_Trs23p_Trs31p_Trs33p COPII fusion
   H2O [cytoplasm] + GTP [cytoplasm] + YLR244C_COP_coated [cytoplasm] -> H+ [cytoplasm] + phosphate [cytoplasm] + GDP [cytoplasm] + YLR244C [Golgi]

6539. YLR244C mature CPYI Gga1p Gga2p Arf1p Apl4p Apl2p Apm1p Aps1p Chc1p Clc1p Pep12p Vps45p Vps5p Swa2p
   4 H2O [cytoplasm] + 4 GTP [cytoplasm] + YLR244C_mature [Golgi] -> 4 H+ [cytoplasm] + 4 phosphate [cytoplasm] + 4 GDP [cytoplasm] + YLR244C_mature_CPY_G1 [vacuole]

6540. YLR244C mature CPYII Vps4p Vps27p Apl6p Aps3p Apm3p Apl5p Vam3p
   H2O [cytoplasm] + ATP [cytoplasm] + YLR244C_mature_CPY_G1 [vacuole] -> H+ [cytoplasm] + phosphate [cytoplasm] + ADP [cytoplasm] + YLR244C_folding [vacuole]

6541. r_4156_2_fwd_complex_formation
   YLR244C_folding [vacuole] -> r_4156_2_fwd_complex [cytoplasm]

6542. r_4156_2_rvs_complex_formation
   YLR244C_folding [vacuole] -> r_4156_2_rvs_complex [cytoplasm]

6543. Importing YLR245C into n
   YLR245C_peptide [cytoplasm] -> YLR245C_peptide [nucleus]

6544. export YLR245C subunit from n
   YLR245C_subunit [nucleus] -> YLR245C_subunit [cytoplasm]

6545. Importing YLR258W into n
   YLR258W_peptide [cytoplasm] -> YLR258W_peptide [nucleus]

6546. export YLR258W subunit from n
   YLR258W_subunit [nucleus] -> YLR258W_subunit [cytoplasm]

6547. YLR260W_Post_translation_PSTA_sec_BIP_NEFS_complex
   17 H2O [cytoplasm] + 17 ATP [cytoplasm] + YLR260W_translocate_3 [cytoplasm] -> 17 H+ [cytoplasm] + 17 phosphate [cytoplasm] + 17 ADP [cytoplasm] + YLR260W [endoplasmic reticulum]

6548. YLR260W_Survaliancecplx formation of misfoled protein_Yos9p_Hrd1p_Hrd3p
   8 Ubiquitin_for_Transfer [cytoplasm] + YLR260W_misf_G5 [endoplasmic reticulum] -> 8 Ubiquitin [cytoplasm] + YLR260W_misf_G6 [cytoplasm]

6549. YLR260W_COPII_common_ERGLA_Sec12p_Sar1p_Sec23p_Sec24p_Erv29p COPII formation
   YLR260W_COP_coated [endoplasmic reticulum] -> YLR260W_COP_coated [cytoplasm]

6550. YLR260W_COPII_common_ERGLA_Ypt1p_Uso1p_bug1p_Bet3p_Bet5p_Trs20p_Trs23p_Trs31p_Trs33p COPII fusion
   H2O [cytoplasm] + GTP [cytoplasm] + YLR260W_COP_coated [cytoplasm] -> H+ [cytoplasm] + phosphate [cytoplasm] + GDP [cytoplasm] + YLR260W [Golgi]

6551. YLR260W mature transportFromGolgiToOthercompartment
   YLR260W_mature [Golgi] -> YLR260W_folding [Golgi membrane]

6552. r_1006_1_complex_formation
   YLR260W_folding [Golgi membrane] -> r_1006_1_complex [cytoplasm]

6553. r_1007_1_complex_formation
   YLR260W_folding [Golgi membrane] -> r_1007_1_complex [cytoplasm]

6554. Importing YLR284C into p
   YLR284C_peptide [cytoplasm] -> YLR284C_peptide [peroxisome]

6555. export YLR284C subunit from p
   YLR284C_subunit [peroxisome] -> YLR284C_subunit [cytoplasm]

6556. YLR286C Signal peptidase
   H2O [cytoplasm] + YLR286C_translocate_3 [cytoplasm] -> YLR286C [endoplasmic reticulum] + YLR286C_sp [endoplasmic reticulum]

6557. YLR286C_export sp to cytosol
   YLR286C_sp [endoplasmic reticulum] -> YLR286C_sp [cytoplasm]

6558. YLR286C_M9_Survaliancecplx formation of misfoled protein_Yos9p_Hrd1p_Hrd3p
   8 Ubiquitin_for_Transfer [cytoplasm] + YLR286C_M9_misf_G5 [endoplasmic reticulum] -> 8 Ubiquitin [cytoplasm] + YLR286C_M9_misf_G6 [cytoplasm]

6559. YLR286C M9 ERAD sec Dsk2p Rad23p Png1p Uba1p complex
   YLR286C_M9_misf_G6 [cytoplasm] -> 2 N-acetyl-alpha-D-glucosamine 1-phosphate [cytoplasm] + 7 D-mannose [endoplasmic reticulum] + YLR286C_misfolding [cytoplasm]

6560. YLR286C_M8_COPII_common_ERGLA_Sec12p_Sar1p_Sec23p_Sec24p_Erv29p COPII formation
   YLR286C_M8_COP_coated [endoplasmic reticulum] -> YLR286C_M8_COP_coated [cytoplasm]

6561. YLR286C_M8_COPII_common_ERGLA_Ypt1p_Uso1p_bug1p_Bet3p_Bet5p_Trs20p_Trs23p_Trs31p_Trs33p COPII fusion
   H2O [cytoplasm] + GTP [cytoplasm] + YLR286C_M8_COP_coated [cytoplasm] -> H+ [cytoplasm] + phosphate [cytoplasm] + GDP [cytoplasm] + YLR286C_M8 [Golgi]

6562. YLR286C M8 GNG G4 mature HDSVI Arf1p Pep12p Swa2p Chc1p Clc1p Apl4p Apl2p Apm1p Aps1p
   H2O [cytoplasm] + GTP [cytoplasm] + YLR286C_M8_GNG_G4_mature [Golgi] -> H+ [cytoplasm] + phosphate [cytoplasm] + GDP [cytoplasm] + YLR286C_M8_GNG_G4_mature [cell envelope]

6563. YLR286C M8 GNG G4 mature HDSVII Vps1p Chc1p Clc1p
   H2O [cytoplasm] + GTP [cytoplasm] + YLR286C_M8_GNG_G4_mature [cell envelope] -> H+ [cytoplasm] + phosphate [cytoplasm] + GDP [cytoplasm] + YLR286C_folding [extracellular]

6564. r_4331_2_fwd_complex_formation
   YLR286C_folding [extracellular] -> r_4331_2_fwd_complex [cytoplasm]

6565. r_4331_2_rvs_complex_formation
   YLR286C_folding [extracellular] -> r_4331_2_rvs_complex [cytoplasm]

6566. Importing YLR295C into m
   YLR295C_peptide [cytoplasm] -> YLR295C_peptide [mitochondrion]

6567. export YLR295C subunit from m
   YLR295C_subunit [mitochondrion] -> YLR295C_subunit [cytoplasm]

6568. YLR299W Signal peptidase
   H2O [cytoplasm] + YLR299W_translocate_3 [cytoplasm] -> YLR299W [endoplasmic reticulum] + YLR299W_sp [endoplasmic reticulum]

6569. YLR299W_export sp to cytosol
   YLR299W_sp [endoplasmic reticulum] -> YLR299W_sp [cytoplasm]

6570. YLR299W_M9_Survaliancecplx formation of misfoled protein_Yos9p_Hrd1p_Hrd3p
   8 Ubiquitin_for_Transfer [cytoplasm] + YLR299W_M9_misf_G5 [endoplasmic reticulum] -> 8 Ubiquitin [cytoplasm] + YLR299W_M9_misf_G6 [cytoplasm]

6571. YLR299W M9 ERAD sec Dsk2p Rad23p Png1p Uba1p complex
   YLR299W_M9_misf_G6 [cytoplasm] -> 12 N-acetyl-alpha-D-glucosamine 1-phosphate [cytoplasm] + 42 D-mannose [endoplasmic reticulum] + YLR299W_misfolding [cytoplasm]

6572. YLR299W_M8_COPII_common_ERGLA_Sec12p_Sar1p_Sec23p_Sec24p_Erv29p COPII formation
   YLR299W_M8_COP_coated [endoplasmic reticulum] -> YLR299W_M8_COP_coated [cytoplasm]

6573. YLR299W_M8_COPII_common_ERGLA_Ypt1p_Uso1p_bug1p_Bet3p_Bet5p_Trs20p_Trs23p_Trs31p_Trs33p COPII fusion
   H2O [cytoplasm] + GTP [cytoplasm] + YLR299W_M8_COP_coated [cytoplasm] -> H+ [cytoplasm] + phosphate [cytoplasm] + GDP [cytoplasm] + YLR299W_M8 [Golgi]

6574. YLR299W_M8_GNG_G4_mature_Direct vacuol transit pathway_Apl6p_Aps3p_Apm3p_Apl5p_Vam3p_Clc1p_Chc1p_Arf1p_Swa2p_Vps1p
   4 H2O [cytoplasm] + 4 GTP [cytoplasm] + YLR299W_M8_GNG_G4_mature [Golgi] -> 4 H+ [cytoplasm] + 4 phosphate [cytoplasm] + 4 GDP [cytoplasm] + YLR299W_folding [vacuolar membrane]

6575. r_0457_complex_formation
   YLR299W_folding [vacuolar membrane] -> r_0457_complex [cytoplasm]

6576. YLR300W Signal peptidase
   H2O [cytoplasm] + YLR300W_translocate_3 [cytoplasm] -> YLR300W [endoplasmic reticulum] + YLR300W_sp [endoplasmic reticulum]

6577. YLR300W_export sp to cytosol
   YLR300W_sp [endoplasmic reticulum] -> YLR300W_sp [cytoplasm]

6578. YLR300W_M9_Survaliancecplx formation of misfoled protein_Yos9p_Hrd1p_Hrd3p
   8 Ubiquitin_for_Transfer [cytoplasm] + YLR300W_M9_misf_G5 [endoplasmic reticulum] -> 8 Ubiquitin [cytoplasm] + YLR300W_M9_misf_G6 [cytoplasm]

6579. YLR300W M9 ERAD sec Dsk2p Rad23p Png1p Uba1p complex
   YLR300W_M9_misf_G6 [cytoplasm] -> 4 N-acetyl-alpha-D-glucosamine 1-phosphate [cytoplasm] + 14 D-mannose [endoplasmic reticulum] + YLR300W_misfolding [cytoplasm]

6580. YLR300W_M8_COPII_common_ERGLA_Sec12p_Sar1p_Sec23p_Sec24p_Erv29p COPII formation
   YLR300W_M8_COP_coated [endoplasmic reticulum] -> YLR300W_M8_COP_coated [cytoplasm]

6581. YLR300W_M8_COPII_common_ERGLA_Ypt1p_Uso1p_bug1p_Bet3p_Bet5p_Trs20p_Trs23p_Trs31p_Trs33p COPII fusion
   H2O [cytoplasm] + GTP [cytoplasm] + YLR300W_M8_COP_coated [cytoplasm] -> H+ [cytoplasm] + phosphate [cytoplasm] + GDP [cytoplasm] + YLR300W_M8 [Golgi]

6582. YLR300W M8 GNG G4 mature HDSVI Arf1p Pep12p Swa2p Chc1p Clc1p Apl4p Apl2p Apm1p Aps1p
   H2O [cytoplasm] + GTP [cytoplasm] + YLR300W_M8_GNG_G4_mature [Golgi] -> H+ [cytoplasm] + phosphate [cytoplasm] + GDP [cytoplasm] + YLR300W_M8_GNG_G4_mature [cell envelope]

6583. YLR300W M8 GNG G4 mature HDSVII Vps1p Chc1p Clc1p
   H2O [cytoplasm] + GTP [cytoplasm] + YLR300W_M8_GNG_G4_mature [cell envelope] -> H+ [cytoplasm] + phosphate [cytoplasm] + GDP [cytoplasm] + YLR300W_folding [extracellular]

6584. r_0370_3_complex_formation
   YLR300W_folding [extracellular] -> r_0370_3_complex [cytoplasm]

6585. YLR305C_Post_translation_PSTA_sec_BIP_NEFS_complex
   48 H2O [cytoplasm] + 48 ATP [cytoplasm] + YLR305C_translocate_3 [cytoplasm] -> 48 H+ [cytoplasm] + 48 phosphate [cytoplasm] + 48 ADP [cytoplasm] + YLR305C [endoplasmic reticulum]

6586. YLR305C_Survaliancecplx formation of misfoled protein_Yos9p_Hrd1p_Hrd3p
   8 Ubiquitin_for_Transfer [cytoplasm] + YLR305C_misf_G5 [endoplasmic reticulum] -> 8 Ubiquitin [cytoplasm] + YLR305C_misf_G6 [cytoplasm]

6587. YLR305C_COPII_common_ERGLA_Sec12p_Sar1p_Sec23p_Sec24p_Erv29p COPII formation
   YLR305C_COP_coated [endoplasmic reticulum] -> YLR305C_COP_coated [cytoplasm]

6588. YLR305C_COPII_common_ERGLA_Ypt1p_Uso1p_bug1p_Bet3p_Bet5p_Trs20p_Trs23p_Trs31p_Trs33p COPII fusion
   H2O [cytoplasm] + GTP [cytoplasm] + YLR305C_COP_coated [cytoplasm] -> H+ [cytoplasm] + phosphate [cytoplasm] + GDP [cytoplasm] + YLR305C [Golgi]

6589. YLR305C mature LDSV Arf1p Sec3p Sec5p Sec6p Sec8p Sec10p Sec15p Exo70p Exo84p Sec4p Chc1p Clc1p
   H2O [cytoplasm] + GTP [cytoplasm] + YLR305C_mature [Golgi] -> H+ [cytoplasm] + phosphate [cytoplasm] + GDP [cytoplasm] + YLR305C_folding [cell envelope]

6590. r_2820_2_complex_formation
   YLR305C_folding [cell envelope] -> r_2820_2_complex [cytoplasm]

6591. r_2821_2_complex_formation
   YLR305C_folding [cell envelope] -> r_2821_2_complex [cytoplasm]

6592. r_2822_2_complex_formation
   YLR305C_folding [cell envelope] -> r_2822_2_complex [cytoplasm]

6593. r_2823_2_complex_formation
   YLR305C_folding [cell envelope] -> r_2823_2_complex [cytoplasm]

6594. r_2824_2_complex_formation
   YLR305C_folding [cell envelope] -> r_2824_2_complex [cytoplasm]

6595. r_2825_2_complex_formation
   YLR305C_folding [cell envelope] -> r_2825_2_complex [cytoplasm]

6596. r_2826_2_complex_formation
   YLR305C_folding [cell envelope] -> r_2826_2_complex [cytoplasm]

6597. r_2827_2_complex_formation
   YLR305C_folding [cell envelope] -> r_2827_2_complex [cytoplasm]

6598. YLR307W Signal peptidase
   H2O [cytoplasm] + YLR307W_translocate_3 [cytoplasm] -> YLR307W [endoplasmic reticulum] + YLR307W_sp [endoplasmic reticulum]

6599. YLR307W_export sp to cytosol
   YLR307W_sp [endoplasmic reticulum] -> YLR307W_sp [cytoplasm]

6600. YLR307W_M9_Survaliancecplx formation of misfoled protein_Yos9p_Hrd1p_Hrd3p
   8 Ubiquitin_for_Transfer [cytoplasm] + YLR307W_M9_misf_G5 [endoplasmic reticulum] -> 8 Ubiquitin [cytoplasm] + YLR307W_M9_misf_G6 [cytoplasm]

6601. YLR307W M9 ERAD sec Dsk2p Rad23p Png1p Uba1p complex
   YLR307W_M9_misf_G6 [cytoplasm] -> 8 N-acetyl-alpha-D-glucosamine 1-phosphate [cytoplasm] + 28 D-mannose [endoplasmic reticulum] + YLR307W_misfolding [cytoplasm]

6602. YLR307W_M8_COPII_common_ERGLA_Sec12p_Sar1p_Sec23p_Sec24p_Erv29p COPII formation
   YLR307W_M8_COP_coated [endoplasmic reticulum] -> YLR307W_M8_COP_coated [cytoplasm]

6603. YLR307W_M8_COPII_common_ERGLA_Ypt1p_Uso1p_bug1p_Bet3p_Bet5p_Trs20p_Trs23p_Trs31p_Trs33p COPII fusion
   H2O [cytoplasm] + GTP [cytoplasm] + YLR307W_M8_COP_coated [cytoplasm] -> H+ [cytoplasm] + phosphate [cytoplasm] + GDP [cytoplasm] + YLR307W_M8 [Golgi]

6604. YLR307W M8 GNG G4 mature transportFromGolgiToOthercompartment
   YLR307W_M8_GNG_G4_mature [Golgi] -> YLR307W_folding [cytoplasm]

6605. YLR308W Signal peptidase
   H2O [cytoplasm] + YLR308W_translocate_3 [cytoplasm] -> YLR308W [endoplasmic reticulum] + YLR308W_sp [endoplasmic reticulum]

6606. YLR308W_export sp to cytosol
   YLR308W_sp [endoplasmic reticulum] -> YLR308W_sp [cytoplasm]

6607. YLR308W_M9_Survaliancecplx formation of misfoled protein_Yos9p_Hrd1p_Hrd3p
   8 Ubiquitin_for_Transfer [cytoplasm] + YLR308W_M9_misf_G5 [endoplasmic reticulum] -> 8 Ubiquitin [cytoplasm] + YLR308W_M9_misf_G6 [cytoplasm]

6608. YLR308W M9 ERAD sec Dsk2p Rad23p Png1p Uba1p complex
   YLR308W_M9_misf_G6 [cytoplasm] -> 10 N-acetyl-alpha-D-glucosamine 1-phosphate [cytoplasm] + 35 D-mannose [endoplasmic reticulum] + YLR308W_misfolding [cytoplasm]

6609. YLR308W_M8_COPII_common_ERGLA_Sec12p_Sar1p_Sec23p_Sec24p_Erv29p COPII formation
   YLR308W_M8_COP_coated [endoplasmic reticulum] -> YLR308W_M8_COP_coated [cytoplasm]

6610. YLR308W_M8_COPII_common_ERGLA_Ypt1p_Uso1p_bug1p_Bet3p_Bet5p_Trs20p_Trs23p_Trs31p_Trs33p COPII fusion
   H2O [cytoplasm] + GTP [cytoplasm] + YLR308W_M8_COP_coated [cytoplasm] -> H+ [cytoplasm] + phosphate [cytoplasm] + GDP [cytoplasm] + YLR308W_M8 [Golgi]

6611. YLR308W M8 GNG G4 mature transportFromGolgiToOthercompartment
   YLR308W_M8_GNG_G4_mature [Golgi] -> YLR308W_folding [cytoplasm]

6612. Importing YLR328W into n
   YLR328W_peptide [cytoplasm] -> YLR328W_peptide [nucleus]

6613. export YLR328W subunit from n
   YLR328W_subunit [nucleus] -> YLR328W_subunit [cytoplasm]

6614. Importing YLR342W into m
   YLR342W_peptide [cytoplasm] -> YLR342W_peptide [mitochondrion]

6615. export YLR342W subunit from m
   YLR342W_subunit [mitochondrion] -> YLR342W_subunit [cytoplasm]

6616. Importing YLR348C into m
   YLR348C_peptide [cytoplasm] -> YLR348C_peptide [mitochondrion]

6617. export YLR348C subunit from m
   YLR348C_subunit [mitochondrion] -> YLR348C_subunit [cytoplasm]

6618. Importing YLR354C into n
   YLR354C_peptide [cytoplasm] -> YLR354C_peptide [nucleus]

6619. export YLR354C subunit from n
   YLR354C_subunit [nucleus] -> YLR354C_subunit [cytoplasm]

6620. Importing YLR355C into m
   YLR355C_peptide [cytoplasm] -> YLR355C_peptide [mitochondrion]

6621. export YLR355C subunit from m
   YLR355C_subunit [mitochondrion] -> YLR355C_subunit [cytoplasm]

6622. YLR372W_Post_translation_PSTA_sec_BIP_NEFS_complex
   9 H2O [cytoplasm] + 9 ATP [cytoplasm] + YLR372W_translocate_3 [cytoplasm] -> 9 H+ [cytoplasm] + 9 phosphate [cytoplasm] + 9 ADP [cytoplasm] + YLR372W [endoplasmic reticulum]

6623. YLR372W_ERADM_sec_Sbh1p_Sss1p_Ssh1p_Cdc48p_Ubx2p_Ufd1p_Npl4p_complex
   8 Ubiquitin_for_Transfer [cytoplasm] + YLR372W_misf_G5 [endoplasmic reticulum] -> 8 Ubiquitin [cytoplasm] + YLR372W_misf_G6 [cytoplasm]

6624. YLR372W_COPII_common_ERGLA_Sec12p_Sar1p_Sec23p_Sec24p_Erv29p COPII formation
   YLR372W_COP_coated [endoplasmic reticulum] -> YLR372W_COP_coated [cytoplasm]

6625. YLR372W_COPII_common_ERGLA_Ypt1p_Uso1p_bug1p_Bet3p_Bet5p_Trs20p_Trs23p_Trs31p_Trs33p COPII fusion
   H2O [cytoplasm] + GTP [cytoplasm] + YLR372W_COP_coated [cytoplasm] -> H+ [cytoplasm] + phosphate [cytoplasm] + GDP [cytoplasm] + YLR372W [Golgi]

6626. YLR372W mature GLER COPI formation Arf1p Gea1p Gea2p Rer1p Erd2p Cop1p Sec26p Sec27p Sec21p Ret2p Sec28p Ret3p
   2 H2O [cytoplasm] + 2 GTP [cytoplasm] + YLR372W_mature [Golgi] -> 2 H+ [cytoplasm] + 2 phosphate [cytoplasm] + 2 GDP [cytoplasm] + YLR372W_mature_COPI_G1 [cytoplasm]

6627. YLR372W mature GLER COPI uncoating and fission Rer1p Ret2p Cop1p Sec27p Sec21p Bet1p
   YLR372W_mature_COPI_G1 [cytoplasm] -> YLR372W_mature [endoplasmic reticulum]

6628. Importing YLR382C into m
   YLR382C_peptide [cytoplasm] -> YLR382C_peptide [mitochondrion]

6629. export YLR382C subunit from m
   YLR382C_subunit [mitochondrion] -> YLR382C_subunit [cytoplasm]

6630. YLR386W_Post_translation_PSTA_sec_BIP_NEFS_complex
   22 H2O [cytoplasm] + 22 ATP [cytoplasm] + YLR386W_translocate_3 [cytoplasm] -> 22 H+ [cytoplasm] + 22 phosphate [cytoplasm] + 22 ADP [cytoplasm] + YLR386W [endoplasmic reticulum]

6631. YLR386W_Survaliancecplx formation of misfoled protein_Yos9p_Hrd1p_Hrd3p
   8 Ubiquitin_for_Transfer [cytoplasm] + YLR386W_misf_G5 [endoplasmic reticulum] -> 8 Ubiquitin [cytoplasm] + YLR386W_misf_G6 [cytoplasm]

6632. YLR386W_COPII_common_ERGLA_Sec12p_Sar1p_Sec23p_Sec24p_Erv29p COPII formation
   YLR386W_COP_coated [endoplasmic reticulum] -> YLR386W_COP_coated [cytoplasm]

6633. YLR386W_COPII_common_ERGLA_Ypt1p_Uso1p_bug1p_Bet3p_Bet5p_Trs20p_Trs23p_Trs31p_Trs33p COPII fusion
   H2O [cytoplasm] + GTP [cytoplasm] + YLR386W_COP_coated [cytoplasm] -> H+ [cytoplasm] + phosphate [cytoplasm] + GDP [cytoplasm] + YLR386W [Golgi]

6634. YLR386W_mature_Direct vacuol transit pathway_Apl6p_Aps3p_Apm3p_Apl5p_Vam3p_Clc1p_Chc1p_Arf1p_Swa2p_Vps1p
   4 H2O [cytoplasm] + 4 GTP [cytoplasm] + YLR386W_mature [Golgi] -> 4 H+ [cytoplasm] + 4 phosphate [cytoplasm] + 4 GDP [cytoplasm] + YLR386W_folding [vacuolar membrane]

6635. r_3216_complex_formation
   YLR386W_folding [vacuolar membrane] + YNL325C_folding [vacuolar membrane] -> r_3216_complex [cytoplasm]

6636. r_3217_complex_formation
   YLR386W_folding [vacuolar membrane] + YNL325C_folding [vacuolar membrane] -> r_3217_complex [cytoplasm]

6637. r_3218_complex_formation
   YLR386W_folding [vacuolar membrane] + YNL325C_folding [vacuolar membrane] -> r_3218_complex [cytoplasm]

6638. r_3219_complex_formation
   YLR386W_folding [vacuolar membrane] + YNL325C_folding [vacuolar membrane] -> r_3219_complex [cytoplasm]

6639. r_3220_complex_formation
   YLR386W_folding [vacuolar membrane] + YNL325C_folding [vacuolar membrane] -> r_3220_complex [cytoplasm]

6640. r_3221_complex_formation
   YLR386W_folding [vacuolar membrane] + YNL325C_folding [vacuolar membrane] -> r_3221_complex [cytoplasm]

6641. r_3222_complex_formation
   YLR386W_folding [vacuolar membrane] + YNL325C_folding [vacuolar membrane] -> r_3222_complex [cytoplasm]

6642. r_3223_complex_formation
   YLR386W_folding [vacuolar membrane] + YNL325C_folding [vacuolar membrane] -> r_3223_complex [cytoplasm]

6643. Importing YLR393W into m
   YLR393W_peptide [cytoplasm] -> YLR393W_peptide [mitochondrion]

6644. export YLR393W subunit from m
   YLR393W_subunit [mitochondrion] -> YLR393W_subunit [cytoplasm]

6645. Importing YLR395C into m
   YLR395C_peptide [cytoplasm] -> YLR395C_peptide [mitochondrion]

6646. export YLR395C subunit from m
   YLR395C_subunit [mitochondrion] -> YLR395C_subunit [cytoplasm]

6647. Importing YLR420W into n
   YLR420W_peptide [cytoplasm] -> YLR420W_peptide [nucleus]

6648. export YLR420W subunit from n
   YLR420W_subunit [nucleus] -> YLR420W_subunit [cytoplasm]

6649. YLR447C_Post_translation_PSTA_sec_BIP_NEFS_complex
   9 H2O [cytoplasm] + 9 ATP [cytoplasm] + YLR447C_translocate_3 [cytoplasm] -> 9 H+ [cytoplasm] + 9 phosphate [cytoplasm] + 9 ADP [cytoplasm] + YLR447C [endoplasmic reticulum]

6650. YLR447C_Survaliancecplx formation of misfoled protein_Yos9p_Hrd1p_Hrd3p
   8 Ubiquitin_for_Transfer [cytoplasm] + YLR447C_misf_G5 [endoplasmic reticulum] -> 8 Ubiquitin [cytoplasm] + YLR447C_misf_G6 [cytoplasm]

6651. YLR447C_COPII_common_ERGLA_Sec12p_Sar1p_Sec23p_Sec24p_Erv29p COPII formation
   YLR447C_COP_coated [endoplasmic reticulum] -> YLR447C_COP_coated [cytoplasm]

6652. YLR447C_COPII_common_ERGLA_Ypt1p_Uso1p_bug1p_Bet3p_Bet5p_Trs20p_Trs23p_Trs31p_Trs33p COPII fusion
   H2O [cytoplasm] + GTP [cytoplasm] + YLR447C_COP_coated [cytoplasm] -> H+ [cytoplasm] + phosphate [cytoplasm] + GDP [cytoplasm] + YLR447C [Golgi]

6653. YLR447C_mature_Direct vacuol transit pathway_Apl6p_Aps3p_Apm3p_Apl5p_Vam3p_Clc1p_Chc1p_Arf1p_Swa2p_Vps1p
   4 H2O [cytoplasm] + 4 GTP [cytoplasm] + YLR447C_mature [Golgi] -> 4 H+ [cytoplasm] + 4 phosphate [cytoplasm] + 4 GDP [cytoplasm] + YLR447C_folding [vacuolar membrane]

6654. YLR450W Signal peptidase
   H2O [cytoplasm] + YLR450W_translocate_3 [cytoplasm] -> YLR450W [endoplasmic reticulum] + YLR450W_sp [endoplasmic reticulum]

6655. YLR450W_export sp to cytosol
   YLR450W_sp [endoplasmic reticulum] -> YLR450W_sp [cytoplasm]

6656. YLR450W M9 ERADM sec Sbh1p Sss1p Ssh1p Cdc48p Ubx2p Ufd1p Npl4p complex
   8 Ubiquitin_for_Transfer [cytoplasm] + YLR450W_M9_misf_G5 [endoplasmic reticulum] -> 8 Ubiquitin [cytoplasm] + YLR450W_M9_misf_G6 [cytoplasm]

6657. YLR450W M9 ERAD sec Dsk2p Rad23p Png1p Uba1p complex
   YLR450W_M9_misf_G6 [cytoplasm] -> 4 N-acetyl-alpha-D-glucosamine 1-phosphate [cytoplasm] + 14 D-mannose [endoplasmic reticulum] + YLR450W_misfolding [cytoplasm]

6658. YLR450W_M8_COPII_common_ERGLA_Sec12p_Sar1p_Sec23p_Sec24p_Erv29p COPII formation
   YLR450W_M8_COP_coated [endoplasmic reticulum] -> YLR450W_M8_COP_coated [cytoplasm]

6659. YLR450W_M8_COPII_common_ERGLA_Ypt1p_Uso1p_bug1p_Bet3p_Bet5p_Trs20p_Trs23p_Trs31p_Trs33p COPII fusion
   H2O [cytoplasm] + GTP [cytoplasm] + YLR450W_M8_COP_coated [cytoplasm] -> H+ [cytoplasm] + phosphate [cytoplasm] + GDP [cytoplasm] + YLR450W_M8 [Golgi]

6660. YLR450W M8 GNG G4 mature GLER COPI formation Arf1p Gea1p Gea2p Rer1p Erd2p Cop1p Sec26p Sec27p Sec21p Ret2p Sec28p Ret3p
   2 H2O [cytoplasm] + 2 GTP [cytoplasm] + YLR450W_M8_GNG_G4_mature [Golgi] -> 2 H+ [cytoplasm] + 2 phosphate [cytoplasm] + 2 GDP [cytoplasm] + YLR450W_M8_GNG_G4_mature_COPI_G1 [cytoplasm]

6661. YLR450W M8 GNG G4 mature GLER COPI uncoating and fission Rer1p Ret2p Cop1p Sec27p Sec21p Bet1p
   YLR450W_M8_GNG_G4_mature_COPI_G1 [cytoplasm] -> YLR450W_mature [endoplasmic reticulum]

6662. YLR450W_M8_GNG_G4_mature_GLER3_final demand
   YLR450W_mature [endoplasmic reticulum] -> YLR450W_folding [endoplasmic reticulum membrane]

6663. r_0558_1_complex_formation
   YLR450W_folding [endoplasmic reticulum membrane] -> r_0558_1_complex [cytoplasm]

6664. Importing YML004C into n
   YML004C_peptide [cytoplasm] -> YML004C_peptide [nucleus]

6665. export YML004C subunit from n
   YML004C_subunit [nucleus] -> YML004C_subunit [cytoplasm]

6666. Importing YML008C into m
   YML008C_peptide [cytoplasm] -> YML008C_peptide [mitochondrion]

6667. export YML008C subunit from m
   YML008C_subunit [mitochondrion] -> YML008C_subunit [cytoplasm]

6668. Importing YML042W into m
   YML042W_peptide [cytoplasm] -> YML042W_peptide [mitochondrion]

6669. export YML042W subunit from m
   YML042W_subunit [mitochondrion] -> YML042W_subunit [cytoplasm]

6670. Importing YML054C into m
   YML054C_peptide [cytoplasm] -> YML054C_peptide [mitochondrion]

6671. export YML054C subunit from m
   YML054C_subunit [mitochondrion] -> YML054C_subunit [cytoplasm]

6672. YML059C_Post_translation_PSTA_sec_BIP_NEFS_complex
   42 H2O [cytoplasm] + 42 ATP [cytoplasm] + YML059C_translocate_3 [cytoplasm] -> 42 H+ [cytoplasm] + 42 phosphate [cytoplasm] + 42 ADP [cytoplasm] + YML059C [endoplasmic reticulum]

6673. YML059C_ERADM_sec_Sbh1p_Sss1p_Ssh1p_Cdc48p_Ubx2p_Ufd1p_Npl4p_complex
   8 Ubiquitin_for_Transfer [cytoplasm] + YML059C_misf_G5 [endoplasmic reticulum] -> 8 Ubiquitin [cytoplasm] + YML059C_misf_G6 [cytoplasm]

6674. YML059C_COPII_common_ERGLA_Sec12p_Sar1p_Sec23p_Sec24p_Erv29p COPII formation
   YML059C_COP_coated [endoplasmic reticulum] -> YML059C_COP_coated [cytoplasm]

6675. YML059C_COPII_common_ERGLA_Ypt1p_Uso1p_bug1p_Bet3p_Bet5p_Trs20p_Trs23p_Trs31p_Trs33p COPII fusion
   H2O [cytoplasm] + GTP [cytoplasm] + YML059C_COP_coated [cytoplasm] -> H+ [cytoplasm] + phosphate [cytoplasm] + GDP [cytoplasm] + YML059C [Golgi]

6676. YML059C mature GLER COPI formation Arf1p Gea1p Gea2p Rer1p Erd2p Cop1p Sec26p Sec27p Sec21p Ret2p Sec28p Ret3p
   2 H2O [cytoplasm] + 2 GTP [cytoplasm] + YML059C_mature [Golgi] -> 2 H+ [cytoplasm] + 2 phosphate [cytoplasm] + 2 GDP [cytoplasm] + YML059C_mature_COPI_G1 [cytoplasm]

6677. YML059C mature GLER COPI uncoating and fission Rer1p Ret2p Cop1p Sec27p Sec21p Bet1p
   YML059C_mature_COPI_G1 [cytoplasm] -> YML059C_mature [endoplasmic reticulum]

6678. YML059C_mature_GLER3_final demand
   YML059C_mature [endoplasmic reticulum] -> YML059C_folding [endoplasmic reticulum membrane]

6679. r_3022_complex_formation
   YML059C_folding [endoplasmic reticulum membrane] -> r_3022_complex [cytoplasm]

6680. r_3023_complex_formation
   YML059C_folding [endoplasmic reticulum membrane] -> r_3023_complex [cytoplasm]

6681. r_3024_complex_formation
   YML059C_folding [endoplasmic reticulum membrane] -> r_3024_complex [cytoplasm]

6682. r_3025_complex_formation
   YML059C_folding [endoplasmic reticulum membrane] -> r_3025_complex [cytoplasm]

6683. r_3026_complex_formation
   YML059C_folding [endoplasmic reticulum membrane] -> r_3026_complex [cytoplasm]

6684. r_3027_complex_formation
   YML059C_folding [endoplasmic reticulum membrane] -> r_3027_complex [cytoplasm]

6685. r_3028_complex_formation
   YML059C_folding [endoplasmic reticulum membrane] -> r_3028_complex [cytoplasm]

6686. r_3029_complex_formation
   YML059C_folding [endoplasmic reticulum membrane] -> r_3029_complex [cytoplasm]

6687. r_3030_complex_formation
   YML059C_folding [endoplasmic reticulum membrane] -> r_3030_complex [cytoplasm]

6688. r_3031_complex_formation
   YML059C_folding [endoplasmic reticulum membrane] -> r_3031_complex [cytoplasm]

6689. r_3032_complex_formation
   YML059C_folding [endoplasmic reticulum membrane] -> r_3032_complex [cytoplasm]

6690. r_3033_complex_formation
   YML059C_folding [endoplasmic reticulum membrane] -> r_3033_complex [cytoplasm]

6691. YML075C Signal peptidase
   H2O [cytoplasm] + YML075C_translocate_3 [cytoplasm] -> YML075C [endoplasmic reticulum] + YML075C_sp [endoplasmic reticulum]

6692. YML075C_export sp to cytosol
   YML075C_sp [endoplasmic reticulum] -> YML075C_sp [cytoplasm]

6693. YML075C M9 ERADM sec Sbh1p Sss1p Ssh1p Cdc48p Ubx2p Ufd1p Npl4p complex
   8 Ubiquitin_for_Transfer [cytoplasm] + YML075C_M9_misf_G5 [endoplasmic reticulum] -> 8 Ubiquitin [cytoplasm] + YML075C_M9_misf_G6 [cytoplasm]

6694. YML075C M9 ERAD sec Dsk2p Rad23p Png1p Uba1p complex
   YML075C_M9_misf_G6 [cytoplasm] -> 12 N-acetyl-alpha-D-glucosamine 1-phosphate [cytoplasm] + 42 D-mannose [endoplasmic reticulum] + YML075C_misfolding [cytoplasm]

6695. YML075C_M8_COPII_common_ERGLA_Sec12p_Sar1p_Sec23p_Sec24p_Erv29p COPII formation
   YML075C_M8_COP_coated [endoplasmic reticulum] -> YML075C_M8_COP_coated [cytoplasm]

6696. YML075C_M8_COPII_common_ERGLA_Ypt1p_Uso1p_bug1p_Bet3p_Bet5p_Trs20p_Trs23p_Trs31p_Trs33p COPII fusion
   H2O [cytoplasm] + GTP [cytoplasm] + YML075C_M8_COP_coated [cytoplasm] -> H+ [cytoplasm] + phosphate [cytoplasm] + GDP [cytoplasm] + YML075C_M8 [Golgi]

6697. YML075C M8 GNG G4 mature GLER COPI formation Arf1p Gea1p Gea2p Rer1p Erd2p Cop1p Sec26p Sec27p Sec21p Ret2p Sec28p Ret3p
   2 H2O [cytoplasm] + 2 GTP [cytoplasm] + YML075C_M8_GNG_G4_mature [Golgi] -> 2 H+ [cytoplasm] + 2 phosphate [cytoplasm] + 2 GDP [cytoplasm] + YML075C_M8_GNG_G4_mature_COPI_G1 [cytoplasm]

6698. YML075C M8 GNG G4 mature GLER COPI uncoating and fission Rer1p Ret2p Cop1p Sec27p Sec21p Bet1p
   YML075C_M8_GNG_G4_mature_COPI_G1 [cytoplasm] -> YML075C_mature [endoplasmic reticulum]

6699. YML075C_M8_GNG_G4_mature_GLER3_final demand
   YML075C_mature [endoplasmic reticulum] -> YML075C_folding [endoplasmic reticulum membrane]

6700. r_0558_2_complex_formation
   YML075C_folding [endoplasmic reticulum membrane] -> r_0558_2_complex [cytoplasm]

6701. Importing YML081C_A into m
   YML081C_A_peptide [cytoplasm] -> YML081C_A_peptide [mitochondrion]

6702. export YML081C_A subunit from m
   YML081C_A_subunit [mitochondrion] -> YML081C_A_subunit [cytoplasm]

6703. Importing YML082W into n
   YML082W_peptide [cytoplasm] -> YML082W_peptide [nucleus]

6704. export YML082W subunit from n
   YML082W_subunit [nucleus] -> YML082W_subunit [cytoplasm]

6705. Importing YML086C into m
   YML086C_peptide [cytoplasm] -> YML086C_peptide [mitochondrion]

6706. export YML086C subunit from m
   YML086C_subunit [mitochondrion] -> YML086C_subunit [cytoplasm]

6707. Importing YML106W into n
   YML106W_peptide [cytoplasm] -> YML106W_peptide [nucleus]

6708. export YML106W subunit from n
   YML106W_subunit [nucleus] -> YML106W_subunit [cytoplasm]

6709. Importing YML110C into m
   YML110C_peptide [cytoplasm] -> YML110C_peptide [mitochondrion]

6710. export YML110C subunit from m
   YML110C_subunit [mitochondrion] -> YML110C_subunit [cytoplasm]

6711. Importing YML120C into m
   YML120C_peptide [cytoplasm] -> YML120C_peptide [mitochondrion]

6712. export YML120C subunit from m
   YML120C_subunit [mitochondrion] -> YML120C_subunit [cytoplasm]

6713. YML123C_Post_translation_PSTA_sec_BIP_NEFS_complex
   15 H2O [cytoplasm] + 15 ATP [cytoplasm] + YML123C_translocate_3 [cytoplasm] -> 15 H+ [cytoplasm] + 15 phosphate [cytoplasm] + 15 ADP [cytoplasm] + YML123C [endoplasmic reticulum]

6714. YML123C_Survaliancecplx formation of misfoled protein_Yos9p_Hrd1p_Hrd3p
   8 Ubiquitin_for_Transfer [cytoplasm] + YML123C_misf_G5 [endoplasmic reticulum] -> 8 Ubiquitin [cytoplasm] + YML123C_misf_G6 [cytoplasm]

6715. YML123C_COPII_common_ERGLA_Sec12p_Sar1p_Sec23p_Sec24p_Erv29p COPII formation
   YML123C_COP_coated [endoplasmic reticulum] -> YML123C_COP_coated [cytoplasm]

6716. YML123C_COPII_common_ERGLA_Ypt1p_Uso1p_bug1p_Bet3p_Bet5p_Trs20p_Trs23p_Trs31p_Trs33p COPII fusion
   H2O [cytoplasm] + GTP [cytoplasm] + YML123C_COP_coated [cytoplasm] -> H+ [cytoplasm] + phosphate [cytoplasm] + GDP [cytoplasm] + YML123C [Golgi]

6717. YML123C mature LDSV Arf1p Sec3p Sec5p Sec6p Sec8p Sec10p Sec15p Exo70p Exo84p Sec4p Chc1p Clc1p
   H2O [cytoplasm] + GTP [cytoplasm] + YML123C_mature [Golgi] -> H+ [cytoplasm] + phosphate [cytoplasm] + GDP [cytoplasm] + YML123C_folding [cell envelope]

6718. r_1244_4_fwd_complex_formation
   YML123C_folding [cell envelope] -> r_1244_4_fwd_complex [cytoplasm]

6719. r_1244_4_rvs_complex_formation
   YML123C_folding [cell envelope] -> r_1244_4_rvs_complex [cytoplasm]

6720. r_3605_3_fwd_complex_formation
   YML123C_folding [cell envelope] -> r_3605_3_fwd_complex [cytoplasm]

6721. r_3605_3_rvs_complex_formation
   YML123C_folding [cell envelope] -> r_3605_3_rvs_complex [cytoplasm]

6722. YML125C Signal peptidase
   H2O [cytoplasm] + YML125C_translocate_3 [cytoplasm] -> YML125C [endoplasmic reticulum] + YML125C_sp [endoplasmic reticulum]